One subsystem of AGORA2 Streptococcus pneumoniae SP19 BS75, a genome-scale metabolic model of Streptococcus pneumoniae SP19 BS75, version 2.01: 19 reactions and 17 genes.

1. 2-dehydro-3-deoxy-D-gluconate-6-phosphate, EC 4.1.2.14
   2-Dehydro-3-deoxy-D-gluconate 6-phosphate <=> Glyceraldehyde 3-phosphate + Pyruvate  (cytosol)
   Genes: 406562.5.2115_1.peg

2. 2-Deoxy-D-ribose-5-phosphate acetaldehyde-lyase, EC 4.1.2.4
   2-deoxy-D-ribose 5-phosphate(2-) <=> Acetaldehyde + Glyceraldehyde 3-phosphate  (cytosol)
   Genes: CGSSP19BS75_RS14115

3. Transaldolase, EC 2.2.1.2
   Glyceraldehyde 3-phosphate + Sedoheptulose 7-phosphate <=> D-Erythrose 4-phosphate + D-Fructose 6-phosphate  (cytosol)
   Genes: 406562.5.695_41.peg

4. Sedoheptulose 1,7-bisphosphate D-glyceraldehyde-3-phosphate-lyase, EC 4.1.2.13
   Sedoheptulose 1,7-bisphosphate <=> Dihydroxyacetone phosphate + D-Erythrose 4-phosphate  (cytosol)
   Genes: CGSSP19BS75_RS15205

5. Transketolase, EC 2.2.1.1
   D-Erythrose 4-phosphate + D-xylulose 5-phosphate(2-) <=> D-Fructose 6-phosphate + Glyceraldehyde 3-phosphate  (cytosol)
   Genes: 406562.5.1278_42.peg or 406562.5.1382_43.peg or 406562.5.1383_44.peg

6. Transketolase, EC 2.2.1.1
   alpha-D-Ribose 5-phosphate + D-xylulose 5-phosphate(2-) <=> Glyceraldehyde 3-phosphate + Sedoheptulose 7-phosphate  (cytosol)
   Genes: 406562.5.1278_42.peg or 406562.5.1382_43.peg or 406562.5.1383_44.peg

7. ATPSedoheptulose 7-phosphate 1-phosphotransferase, EC 2.7.1.11
   ATP + Sedoheptulose 7-phosphate => ADP + H+ + Sedoheptulose 1,7-bisphosphate  (cytosol)
   Genes: CGSSP19BS75_RS13815

8. beta-D-Glucose-6-phosphateNADP+ 1-oxoreductase, EC 1.1.1.49
   beta-D-glucose 6-phosphate + NADP+ <=> 6-phospho-D-glucono-1,5-lactone + H+ + NADPH  (cytosol)
   Genes: 406562.5.1611_46.peg

9. 6-Phosphogluconolactonase, EC 3.1.1.31
   6-phospho-D-glucono-1,5-lactone + H2O => 6-Phospho-D-gluconate + H+  (cytosol)
   Genes: 406562.5.1187_32.peg

10. Phosphogluconate Dehydrogenase, EC 1.1.1.351, 1.1.1.44
   6-Phospho-D-gluconate + NADP+ => CO2 + NADPH + D-ribulose 5-phosphate(2-)  (cytosol)
   Genes: 406562.5.1470_18.peg

11. Ribulose 5-Phosphate 3-Epimerase, EC 5.1.3.1
   D-ribulose 5-phosphate(2-) <=> D-xylulose 5-phosphate(2-)  (cytosol)
   Genes: CGSSP19BS75_RS21170

12. Ribose-5-Phosphate Isomerase, EC 5.3.1.6
   alpha-D-Ribose 5-phosphate <=> D-ribulose 5-phosphate(2-)  (cytosol)
   Genes: CGSSP19BS75_RS14185

13. glucose 6-phosphate dehydrogenase
   D-Glucose 6-phosphate + NADP+ => 6-phospho-D-glucono-1,5-lactone + H+ + NADPH  (cytosol)
   Genes: 406562.5.1611_46.peg

14. Phosphopentomutase, EC 5.4.2.-, 5.4.2.2, 5.4.2.7
   alpha-D-Ribose 1-phosphate <=> alpha-D-Ribose 5-phosphate  (cytosol)
   Genes: CGSSP19BS75_RS14180

15. Phosphoribosylpyrophosphate Synthetase, EC 2.7.6.1
   ATP + alpha-D-Ribose 5-phosphate <=> AMP + H+ + 5-Phospho-alpha-D-ribose 1-diphosphate  (cytosol)
   Genes: CGSSP19BS75_RS22785 or CGSSP19BS75_RS15430

16. L-ribulokinase (L-ribulose), EC 2.7.1.16
   ATP + L-Ribulose => ADP + H+ + L-Ribulose 5-phosphate  (cytosol)

17. Xylitol Dehydrogenase (D-Xyulose-Forming), EC 1.1.1.9
   NAD+ + xylitol <=> H+ + NADH + D-xylulose  (cytosol)
   Genes: CGSSP19BS75_RS20825

18. Xylulokinase, EC 2.7.1.17
   ATP + D-xylulose => ADP + H+ + D-xylulose 5-phosphate(2-)  (cytosol)

19. 2-Deoxy-D-Ribose 1-Phosphate 1, 5-Phosphomutase Ec:5.4.2.7
   2-Deoxy-D-ribose 1-phosphate <=> 2-deoxy-D-ribose 5-phosphate(2-)  (cytosol)
   Genes: CGSSP19BS75_RS14180

Genes: CGSSP19BS75_RS14115, 406562.5.2115_1.peg, CGSSP19BS75_RS15205, 406562.5.1611_46.peg, 406562.5.1470_18.peg, CGSSP19BS75_RS13815, 406562.5.1187_32.peg, CGSSP19BS75_RS14180, CGSSP19BS75_RS22785, CGSSP19BS75_RS15430, CGSSP19BS75_RS21170, CGSSP19BS75_RS14185, 406562.5.695_41.peg, 406562.5.1278_42.peg, 406562.5.1382_43.peg, 406562.5.1383_44.peg, CGSSP19BS75_RS20825

Subsystem: Pentose phosphate pathway